Naphthalene degradation - Aeromonas hydrophila pc104A
KEGG pathway ahp00626
Organism: Aeromonas hydrophila pc104A (Prokaryotes > Bacteria > other Gammaproteobacteria > Aeromonas)
Genes are placed on KEGG's reference pathway by orthology. The organism may not use every step.
Class: Metabolism > Xenobiotics biodegradation and metabolism

[Reactions]
  1-Hydroxymethylnaphthalene => 1-Naphthaldehyde. 1-Hydroxymethylnaphthalene + NAD+ <=> 1-Naphthaldehyde + NADH + H+ (R06917, EC 1.1.1.1). Catalysed by S-(hydroxymethyl)glutathione dehydrogenase / alcohol dehydrogenase: V429_01170; acetaldehyde dehydrogenase / alcohol dehydrogenase: V429_14400; alcohol dehydrogenase: V429_08375.
  (2-Naphthyl)methanol => 2-Naphthaldehyde. (2-Naphthyl)methanol + NAD+ <=> 2-Naphthaldehyde + NADH + H+ (R06927, EC 1.1.1.1). Catalysed by S-(hydroxymethyl)glutathione dehydrogenase / alcohol dehydrogenase: V429_01170; acetaldehyde dehydrogenase / alcohol dehydrogenase: V429_14400; alcohol dehydrogenase: V429_08375.
